# Cardiolipin Biosynthesis CL(11:0/i-13:0/14:0/18:2(9Z,11Z)) (PW188832)

Organism: Homo sapiens
Category: Metabolic

## Summary
Cardiolipin (CL) is an important component of the inner mitochondrial membrane where it constitutes about 20% of the total lipid composition. It is essential for the optimal function of numerous enzymes that are involved in mitochondrial energy metabolism (Wikipedia). Cardiolipin biosynthesis occurs mainly in the mitochondria, but there also exists an alternative synthesis route for CDP-diacylglycerol that takes place in the endoplasmic reticulum. This second route may supplement this pathway. All membrane-localized enzymes are coloured dark green in the image. First, dihydroxyacetone phosphate (or glycerone phosphate) from glycolysis is used by the cytosolic enzyme glycerol-3-phosphate dehydrogenase [NAD(+)] to synthesize sn-glycerol 3-phosphate. Second, the mitochondrial outer membrane enzyme glycerol-3-phosphate acyltransferase esterifies an acyl-group to the sn-1 position of sn-glycerol 3-phosphate to form 1-acyl-sn-glycerol 3-phosphate (lysophosphatidic acid or LPA). Third, the enzyme 1-acyl-sn-glycerol-3-phosphate acyltransferase converts LPA into phosphatidic acid (PA or 1,2-diacyl-sn-glycerol 3-phosphate) by esterifying an acyl-group to the sn-2 position of the glycerol backbone. PA is then transferred to the inner mitochondrial membrane to continue cardiolipin synthesis. Fourth, magnesium-dependent phosphatidate cytidylyltransferase catalyzes the conversion of PA into CDP-diacylglycerol. Fifth, CDP-diacylglycerol--glycerol-3-phosphate 3-phosphatidyltransferase synthesizes phosphatidylglycerophosphate (PGP). Sixth, phosphatidylglycerophosphatase and protein-tyrosine phosphatase dephosphorylates PGP to form phosphatidylglycerol (PG). Last, cardiolipin synthase catalyzes the synthesis of cardiolipin by transferring a phosphatidyl group from a second CDP-diacylglycerol to PG. It requires a divalent metal cation cofactor.

## Proteins
Glycerol-3-phosphate dehydrogenase [NAD(+)], cytoplasmic (GPD1, P21695); 1-Acyl-sn-glycerol-3-phosphate acyltransferase epsilon (AGPAT5, Q9NUQ2); Phosphatidate cytidylyltransferase 2 (CDS2, O95674); CDP-diacylglycerol--glycerol-3-phosphate 3-phosphatidyltransferase, mitochondrial (PGS1, Q32NB8); Phosphatidylglycerophosphatase and protein-tyrosine phosphatase 1 (PTPMT1, Q8WUK0); Cardiolipin synthase (CRLS1, Q9UJA2); Glycerol-3-phosphate acyltransferase

## Genes in the diagram
GPAM

## Metabolites
Coenzyme A; Cytidine monophosphate; Cytidine triphosphate; Dihydroxyacetone phosphate; Glycerol 3-phosphate; Hydrogen Ion; Isotridecanoyl-CoA; NAD; NADH; PG(16:0/16:0); Phosphate; Pyrophosphate; Undecanoyl-CoA; Water

## Reactions among these elements
1. Dihydroxyacetone phosphate + NADH => Glycerol 3-phosphate + NAD; catalysed by Glycerol-3-phosphate dehydrogenase [NAD(+)], cytoplasmic (GPD1)

## References
PMID 16678169, PMID 21173190, PMID 22409430, PMID 18238778, PMID 16460752